Bacteroides xylanisolvens SD CC 1b (cgj-tang/MAMBO_MCMC_run): Methionine Metabolism
Organism: Bacteroides xylanisolvens SD CC 1b
6 reactions and 6 genes.
The model file names no subsystems; reactions are grouped by the subsystem or pathway that their identifiers have in BiGG, VMH, KEGG or MetaCyc, so a group may be only a fragment of its pathway.

1. O-acetylhomoserine (thiol)-lyase, EC 2.5.1.49
   O-Acetyl-L-homoserine + Hydrogen sulfide -> acetate + proton + L-homocysteine  (cytosol)
   Genes: 702447.3.peg.3783 or 702447.3.peg.4596

2. cystathionine beta-synthase, EC 4.2.1.22
   L-homocysteine + L-serine -> L-cystathionine + Water  (cytosol)

3. cystathionine g-lyase, EC 4.4.1.1
   L-cystathionine + Water -> 2-Oxobutanoate + L-cysteine + Ammonium  (cytosol)

4. homoserine O-succinyltransferase, EC 2.3.1.46
   L-homoserine + Succinyl-CoA -> Coenzyme A + O-Succinyl-L-homoserine  (cytosol)
   Genes: 0000000.0.peg.2186

5. O-succinylhomoserine lyase (H2S), irreversible, EC 4.2.99.9
   Hydrogen sulfide + O-Succinyl-L-homoserine -> proton + L-homocysteine + Succinate  (cytosol)
   Genes: 0000000.0.peg.3783 or 0000000.0.peg.4596

6. methionine adenosyltransferase, EC 1.1.1.40
   ATP + Water + L-methionine -> S-Adenosyl-L-methionine + hydrogenphosphate + Diphosphate  (cytosol)
   Genes: 0000000.0.peg.4310

Genes: 702447.3.peg.3783, 702447.3.peg.4596, 0000000.0.peg.2186, 0000000.0.peg.4310, 0000000.0.peg.3783, 0000000.0.peg.4596